AOryzifermentans (Anna-cell/mimeco): glutaminyl-tRNAgln biosynthesis via transamidation
Organism: an organism or community that the file does not name
3 reactions and 4 genes.

- H2O + L-Glutamine → NH3 + L-Glutamate in the cytosol. L-Glutamine amidohydrolase (EC 3.5.1.38, 3.5.1.2), encoded by WP_035351398.1 and WP_063354791.1. KEGG R00256; MetaNetX MNXR100030.
- ATP + L-Glutamate + tRNA-Glu → PPi + H+ + AMP + L-Glutamyl-tRNA-Glu in the cytosol. L-Glutamate:tRNA(Glu) ligase (AMP-forming) (EC 6.1.1.17), encoded by WP_089179347.1 or WP_089179895.1. KEGG R05578; MetaNetX MNXR100295.
- H2O + D-Glutamine → NH3 + D-Glutamate in the cytosol. D-Glutamine amidohydrolase (EC 3.5.1.38, 3.5.1.2), encoded by WP_035351398.1 and WP_063354791.1. KEGG R01579; MetaNetX MNXR107063.

Genes: WP_035351398.1, WP_063354791.1, WP_089179347.1, WP_089179895.1